Nostoc_sp__PCC_7107_net_KBase_model (jackmeersman/ComputationalBiologyResearch): Reactions with no subsystem (part 1 of 3)
Organism: Nostoc sp. PCC 7107
356 reactions and 349 genes.

- NADPH + H+ + Ubiquinone-8 => NADP + Ubiquinol-8 in the cytosol_0. quinone reductase (EC 1.6.5.2, 1.6.99.6), encoded by (kb|g.26316.CDS.5088 or kb|g.26316.CDS.3857 or kb|g.26316.CDS.4899) and (kb|g.26316.CDS.4653) and (kb|g.26316.CDS.4932) and (kb|g.26316.CDS.4201 or kb|g.26316.CDS.4823) and (kb|g.26316.CDS.4263).
- H2O + N-Acyl-L-aspartate <=> L-Aspartate + Carboxylic acid in the cytosol_0. N-Acyl-L-aspartate amidohydrolase (EC 3.5.1.15), encoded by kb|g.26316.CDS.4.
- H2O + gly-asp-L <=> Glycine + L-Aspartate in the cytosol_0. aminopeptidase (EC 3.4.13.18), encoded by ((kb|g.26316.CDS.2570 or kb|g.26316.CDS.1518)) or ((kb|g.26316.CDS.1814)).
- H2O + Gly-Phe <=> Glycine + L-Phenylalanine in the cytosol_0. Gly-Phe aminopeptidase (EC 3.4.11.2), encoded by ((kb|g.26316.CDS.2570 or kb|g.26316.CDS.1518)) or ((kb|g.26316.CDS.1814)).
- H2O + L-alanylglycine <=> Glycine + L-Alanine in the cytosol_0. aminopeptidase (EC 3.4.13.18), encoded by ((kb|g.26316.CDS.1518 or kb|g.26316.CDS.2570)) or ((kb|g.26316.CDS.1814)).
- H2O + Gly-Tyr <=> Glycine + L-Tyrosine in the cytosol_0. Gly-Try aminopeptidase (EC 3.4.11.2), encoded by ((kb|g.26316.CDS.2570 or kb|g.26316.CDS.1518)) or ((kb|g.26316.CDS.1814)).
- H2O + Gly-Gln <=> Glycine + L-Glutamine in the cytosol_0. aminopeptidase (EC 3.4.13.18), encoded by ((kb|g.26316.CDS.1518 or kb|g.26316.CDS.2570)) or ((kb|g.26316.CDS.1814)).
- H2O + Gly-Cys <=> Glycine + L-Cysteine in the cytosol_0. Gly-Cys aminopeptidase (EC 3.4.11.2), encoded by ((kb|g.26316.CDS.1518 or kb|g.26316.CDS.2570)) or ((kb|g.26316.CDS.1814)).
- H2O + gly-glu-L <=> L-Glutamate + Glycine in the cytosol_0. methionyl aminopeptidase, encoded by ((kb|g.26316.CDS.2570 or kb|g.26316.CDS.1518)) or ((kb|g.26316.CDS.1814)).
- ATP + L-Glutamate + 10-Formyltetrahydrofolate => ADP + Phosphate + H+ + 10-Formyl-THF-L-glutamate in the cytosol_0. 10-Formyltetrahydrofolate:L-glutamate ligase (ADP-forming) (EC 6.3.2.12, 6.3.2.17), encoded by (kb|g.26316.CDS.1336) and (kb|g.26316.CDS.1336).
- H2O + ala-L-glu-L <=> L-Glutamate + L-Alanine in the cytosol_0. methionyl aminopeptidase, encoded by ((kb|g.26316.CDS.1518 or kb|g.26316.CDS.2570)) or ((kb|g.26316.CDS.1814)).
- 2-Oxoglutarate + 4-Hydroxy-L-glutamate <=> L-Glutamate + 4-Hydroxy-2-oxoglutarate in the cytosol_0. 4-Hydroxy-L-glutamate:2-oxoglutarate aminotransferase (EC 2.6.1.23), encoded by kb|g.26316.CDS.1396 or kb|g.26316.CDS.1443 or kb|g.26316.CDS.4524 or kb|g.26316.CDS.5032.
- L-Glutamate + H+ + L-3-Cyanoalanine => H2O + CO2 + gamma-Glutamyl-3-aminopropiononitrile in the cytosol_0. gamma glutamyltranspeptidase family protein (EC 2.3.2.2), encoded by kb|g.26316.CDS.2975.
- H2O + 2 ATP + 2 L-Glutamine + Hydrogenobyrinate <=> 2 ADP + PPi + 2 L-Glutamate + H+ + Hydrogenobyrinate diamide in the cytosol_0. Hydrogenobyrinate  <=> Hydrogenobyrinate a,c diamide, encoded by kb|g.26316.CDS.1575 or kb|g.26316.CDS.2526.
- ATP + L-Glutamate + H+ <=> ADP + L-Glutamyl 1-phosphate in the cytosol_0. ATP:L-glutamate 1-phosphotransferase (EC 2.7.2.13), encoded by kb|g.26316.CDS.98.
- 0.200831 L-Asparagine + RNA transcription + DNA replication + 0.127801 L-Methionine + 0.00309647 CoA + 0.010648 Anteisoheptadecanoylcardiolipin (B. subtilis) + 0.00309647 Ubiquinone-8 + 0.00309647 Mn2+ + 0.219088 L-Glutamate + 0.00309647 Tetrahydrofolate + 0.00309647 Cl- + 0.010648 Isoheptadecanoylcardiolipin (B. subtilis) + 0.010648 Stearoylcardiolipin (B. subtilis) + 0.352233 L-Valine + 0.010648 phosphatidylethanolamine dioctadecanoyl + Protein biosynthesis + 0.0129325 dCTP + 0.00309647 Heme + 0.0250106 Peptidoglycan polymer (n subunits) + 0.241799 L-Isoleucine + 0.211073 L-Threonine + 0.154519 L-Phenylalanine + 0.00309647 5-Methyltetrahydrofolate + 0.010648 Phosphatidylglycerol dioctadecanoyl + 0.00309647 Ca2+ + 0.010648 Dianteisoheptadecanoylphosphatidylglycerol + 0.00309647 Calomide + 0.0472019 L-Tryptophan + 0.0129325 dGTP + 0.010648 Diisoheptadecanoylphosphatidylglycerol + 0.00309647 Co2+ + 0.00309647 NADP + 0.00309647 Riboflavin + 0.00309647 Mg + 0.00309647 Pyridoxal phosphate + 0.010648 Diisoheptadecanoylphosphatidylethanolamine + 0.285438 L-Lysine + 0.010648 Dianteisoheptadecanoylphosphatidylethanolamine + 0.0250106 Bactoprenyl diphosphate + 0.0191121 dATP + 0.00309647 fe3 + 0.219088 L-Glutamine + 0.120677 L-Tyrosine + 0.00309647 Menaquinone 8 + 0.00309647 NAD + 0.184355 L-Proline + 0.00309647 GSH + 0.0761465 L-Cysteine + 0.00309647 Sulfate + 0.00309647 Cu2+ + 0.0250106 core oligosaccharide lipid A + 0.00309647 S-Adenosyl-L-methionine + 0.00309647 Fe2+ + 0.427934 L-Alanine + 0.00309647 Siroheme + 0.0908319 UTP + 0.135407 GTP + 0.00309647 2-Demethylmenaquinone 8 + 0.50987 Glycine + 0.0792636 L-Histidine + 0.00309647 10-Formyltetrahydrofolate + 0.00309647 Zn2+ + 0.00309647 TPP + 0.00309647 K+ + 35.5403 H2O + 0.179456 L-Serine + 0.0841036 CTP + 0.246697 L-Arginine + 0.00309647 Putrescine + 0.00309647 ACP + 0.0191121 TTP + 0.00309647 Spermidine + 0.200831 L-Aspartate + 40.1102 ATP + 0.375389 L-Leucine + 0.00309647 FAD => Biomass + 0.0250106 Peptidoglycan polymer (n-1 subunits) + 40 H+ + 0.00309647 Dimethylbenzimidazole + 0.00309647 Cobinamide + 39.9969 Phosphate + 0.00309647 apo-ACP + 0.484607 PPi + 40 ADP in the cytosol_0. GramNegativeBiomass auto biomass, no gene assigned.
- Prenol-45n teichoic acid-glucose substituted + Peptidoglycan polymer (n-1 subunits) <=> H+ + Undecaprenylphosphate + glycerol teichoic acid (n=45), linked, glucose substituted in the cytosol_0. Teichoic acid (glucose substituted) export (EC 3.6.3.40), encoded by kb|g.26316.CDS.1735 or kb|g.26316.CDS.440.
- Prenol-45n teichoic acid + Peptidoglycan polymer (n-1 subunits) <=> H+ + Undecaprenylphosphate + glycerol teichoic acid (n=45), linked, unsubstituted in the cytosol_0. Teichoic acid (unsubstituted) export (EC 3.6.3.40), encoded by kb|g.26316.CDS.1735 or kb|g.26316.CDS.440.
- Prenol-45n teichoic acid-alanine substituted + Peptidoglycan polymer (n-1 subunits) <=> H+ + Undecaprenylphosphate + glycerol teichoic acid (n=45), linked, D-ala substituted in the cytosol_0. Teichoic acid (D-alanine substituted) export (EC 3.6.3.40), encoded by kb|g.26316.CDS.1735 or kb|g.26316.CDS.440.
- Undecaprenyl-diphospho-N-acetylmuramoyl--N-acetylglucosamine-L-ala-D-glu-meso-2-6-diaminopimeloyl-D-ala-D-ala + Peptidoglycan polymer (n-1 subunits) <=> Bactoprenyl diphosphate + Peptidoglycan polymer (n subunits) in the cytosol_0. Peptidoglycan subunit synthesis, encoded by kb|g.26316.CDS.4186 or kb|g.26316.CDS.1307 or kb|g.26316.CDS.249 or kb|g.26316.CDS.4129.
- H2O + ala-L-Thr-L <=> L-Alanine + L-Threonine in the cytosol_0. methionyl aminopeptidase, encoded by ((kb|g.26316.CDS.1518 or kb|g.26316.CDS.2570)) or ((kb|g.26316.CDS.1814)).
- H2O + Ala-Gln <=> L-Alanine + L-Glutamine in the cytosol_0. aminopeptidase (EC 3.4.13.18), encoded by ((kb|g.26316.CDS.1518 or kb|g.26316.CDS.2570)) or ((kb|g.26316.CDS.1814)).
- H2O + ala-L-asp-L <=> L-Alanine + L-Aspartate in the cytosol_0. aminopeptidase (EC 3.4.13.18), encoded by ((kb|g.26316.CDS.1518 or kb|g.26316.CDS.2570)) or ((kb|g.26316.CDS.1814)).
- H2O + Ala-His <=> L-Alanine + L-Histidine in the cytosol_0. aminopeptidase (EC 3.4.13.18), encoded by ((kb|g.26316.CDS.2570 or kb|g.26316.CDS.1518)) or ((kb|g.26316.CDS.1814)).
- H2O + H+ + met-L-ala-L <=> L-Alanine + L-Methionine in the cytosol_0. methionyl aminopeptidase, encoded by ((kb|g.26316.CDS.1518 or kb|g.26316.CDS.2570)) or ((kb|g.26316.CDS.1814)).
- H2O + Gly-Met <=> Glycine + L-Methionine in the cytosol_0. aminopeptidase (EC 3.4.13.18), encoded by ((kb|g.26316.CDS.1518 or kb|g.26316.CDS.2570)) or ((kb|g.26316.CDS.1814)).
- H2O + Gly-Leu <=> Glycine + L-Leucine in the cytosol_0. Gly-Leu aminopeptidase (EC 3.4.11.2), encoded by ((kb|g.26316.CDS.2570 or kb|g.26316.CDS.1518)) or ((kb|g.26316.CDS.1814)).
- H2O + Glycodeoxycholate <=> Glycine + Deoxycholate in the cytosol_0. Glycodeoxycholate amidohydrolase (EC 3.5.1.24), encoded by kb|g.26316.CDS.1998 or kb|g.26316.CDS.5831 or kb|g.26316.CDS.5290 or kb|g.26316.CDS.5611 or kb|g.26316.CDS.3665 or kb|g.26316.CDS.495 or kb|g.26316.CDS.1869.
- H2O + gly-asn-L <=> Glycine + L-Asparagine in the cytosol_0. methionyl aminopeptidase, encoded by ((kb|g.26316.CDS.1518 or kb|g.26316.CDS.2570)) or ((kb|g.26316.CDS.1814)).
- H2O + Taurodeoxycholate <=> Taurine + Deoxycholate in the cytosol_0. Taurodeoxycholate amidohydrolase (EC 3.5.1.24), encoded by kb|g.26316.CDS.3665 or kb|g.26316.CDS.5611 or kb|g.26316.CDS.5290 or kb|g.26316.CDS.1869 or kb|g.26316.CDS.495 or kb|g.26316.CDS.1998 or kb|g.26316.CDS.5831.
- H2O + 2 NAD + L-Histidinol <=> 2 NADH + 3 H+ + L-Histidine in the cytosol_0. L-Histidinol:NAD+ oxidoreductase (EC 1.1.1.23), encoded by kb|g.26316.CDS.4138 or kb|g.26316.CDS.1252.
- ATP + L-Tyrosine + L-Cysteine + 1-deoxy-D-xylulose5-phosphate => H2O + CO2 + PPi + AMP + L-Alanine + 2 H+ + 4-Methyl-5--2-phosphoethyl-thiazole + 4-Hydroxy-benzylalcohol in the cytosol_0. thiazole phosphate synthesis, encoded by (kb|g.26316.CDS.4547 or kb|g.26316.CDS.2781 or kb|g.26316.CDS.2720 or kb|g.26316.CDS.912 or kb|g.26316.CDS.4727) and (kb|g.26316.CDS.1254) and (kb|g.26316.CDS.2387) and (kb|g.26316.CDS.120).
- NAD + 4-Hydroxy-benzylalcohol => H+ + NADH + p-Hydroxybenzaldehyde in the cytosol_0. 4-hydroxy-benzyl-alcohol dehydrogenase, encoded by unknown gene.
- S-Adenosyl-L-methionine + S + Dethiobiotin => L-Methionine + H+ + BIOT + 5'-Deoxyadenosine in the cytosol_0. Biotin synthase (EC 2.8.1.6), encoded by kb|g.26316.CDS.115.
- ATP + BIOT + Apo-[propionyl-CoA-carboxylase (ATP-hydrolysing)] <=> PPi + AMP + H+ + Holo-[propionyl-CoA-carboxylase (ATP-hydrolysing)] in the cytosol_0. Biotin:apo-[propionyl-CoA:carbon-dioxide ligase (ADP-forming)] (EC 6.3.4.10), encoded by kb|g.26316.CDS.604.
- ATP + CoA + fa6 => PPi + AMP + fa6coa in the cytosol_0. FACOAL160(ISO) (EC 6.2.1.3), encoded by kb|g.26316.CDS.2202 or kb|g.26316.CDS.1453 or kb|g.26316.CDS.3654 or kb|g.26316.CDS.3641 or kb|g.26316.CDS.1488 or kb|g.26316.CDS.4661 or kb|g.26316.CDS.3142 or kb|g.26316.CDS.3455 or kb|g.26316.CDS.3762.
- fa6coa + 1-isohexadecanoyl-sn-glycerol 3-phosphate => CoA + H+ + 1,2-diisohexadecanoyl-sn-glycerol 3-phosphate in the cytosol_0. isohexadecanoyl-1-acylglycerol-3-phosphate O-acyltransferase (EC 2.3.1.51), encoded by kb|g.26316.CDS.1222 or kb|g.26316.CDS.2492.
- CTP + 1,2-diisohexadecanoyl-sn-glycerol 3-phosphate <=> PPi + H+ + CDP-1,2-diisohexadecanoylglycerol in the cytosol_0. isohexadecanoyl-phosphatidate cytidylyltransferase (EC 2.7.7.41), encoded by kb|g.26316.CDS.4240.
- Glycerol-3-phosphate + CDP-1,2-diisohexadecanoylglycerol <=> CMP + Diisohexadecanoylphosphatidylglycerophosphate in the cytosol_0. isohexadecanoyl-CDPdiacylglycerol:sn-glycerol-3-phosphate 3-phosphatidyltransferase (EC 2.7.8.5), encoded by kb|g.26316.CDS.5020.
- ATP + 1,2-Diisohexadecanoyl-sn-glycerol <=> ADP + 1,2-diisohexadecanoyl-sn-glycerol 3-phosphate in the cytosol_0. isohexadecanoyl-Diacylglycerol kinase (EC 2.7.1.107), encoded by kb|g.26316.CDS.5013.
- Glycerol-3-phosphate + fa6coa => CoA + 1-isohexadecanoyl-sn-glycerol 3-phosphate in the cytosol_0. isohexadecanoyl-glycerol-3-phosphate O-acyltransferase (EC 2.3.1.15), encoded by (kb|g.26316.CDS.1238) and (kb|g.26316.CDS.3763).
- CoA + 2 H+ + 14-methyl-pentadecanoyl-ACP <=> fa6coa + ACP in the cytosol_0. 14-methyl-pentadecanoyl-ACP:[acyl-carrier-protein] transferase (EC 2.3.1.0), encoded by kb|g.26316.CDS.3516 or kb|g.26316.CDS.3882 or kb|g.26316.CDS.3973 or kb|g.26316.CDS.3518 or kb|g.26316.CDS.3163 or kb|g.26316.CDS.3628 or kb|g.26316.CDS.3535 or kb|g.26316.CDS.1245.
- CoA + Myristoyl-ACP <=> Myristoyl-CoA + ACP in the cytosol_0. Acyl carrier protein acetyltransferase, encoded by kb|g.26316.CDS.3535 or kb|g.26316.CDS.1245 or kb|g.26316.CDS.3628 or kb|g.26316.CDS.3163 or kb|g.26316.CDS.3518 or kb|g.26316.CDS.3973 or kb|g.26316.CDS.3882 or kb|g.26316.CDS.3516.
- Glycerol-3-phosphate + Myristoyl-CoA => CoA + 1-tetradecanoyl-sn-glycerol 3-phosphate in the cytosol_0. myristoyl-glycerol-3-phosphate O-acyltransferase (EC 2.3.1.15), encoded by (kb|g.26316.CDS.1238) and (kb|g.26316.CDS.3763).
- H+ + Myristoyl-ACP + 1-tetradecanoyl-sn-glycerol 3-phosphate => ACP + 1,2-ditetradecanoyl-sn-glycerol 3-phosphate in the cytosol_0. 1-tetradecanoyl-sn-glycerol 3-phosphate O-acyltransferase (n-C14:0) (EC 2.3.1.51), encoded by kb|g.26316.CDS.2492 or kb|g.26316.CDS.1222.
- CoA + H+ + Octodecanoyl-ACP <=> strcoa + ACP in the cytosol_0. stearyl-ACP:[acyl-carrier-protein] transferase (EC 2.3.1.3), encoded by kb|g.26316.CDS.3973 or kb|g.26316.CDS.3518 or kb|g.26316.CDS.3516 or kb|g.26316.CDS.3882 or kb|g.26316.CDS.1245 or kb|g.26316.CDS.3535 or kb|g.26316.CDS.3163 or kb|g.26316.CDS.3628.
- H+ + strcoa + 1-octadecanoyl-sn-glycerol 3-phosphate => CoA + 1,2-dioctadecanoyl-sn-glycerol 3-phosphate in the cytosol_0. stearoyl-1-acylglycerol-3-phosphate O-acyltransferase (EC 2.3.1.51), encoded by kb|g.26316.CDS.1222 or kb|g.26316.CDS.2492.
- CTP + 1,2-dioctadecanoyl-sn-glycerol 3-phosphate <=> PPi + H+ + CDP-1,2-dioctadecanoylglycerol in the cytosol_0. CDP-diacylglycerol synthetase (n-C18:0) (EC 2.7.7.41), encoded by kb|g.26316.CDS.4240.
- Glycerol-3-phosphate + CDP-1,2-dioctadecanoylglycerol <=> CMP + Phosphatidylglycerophosphate dioctadecanoyl in the cytosol_0. Phosphatidylglycerol synthase (n-C18:0) (EC 2.7.8.5), encoded by kb|g.26316.CDS.5020.
- H2O + Phosphatidylglycerophosphate dioctadecanoyl => Phosphatidylglycerol dioctadecanoyl + H+ + Phosphate in the cytosol_0. phosphatidylglycerol phosphate phosphatase (n-C18:0) (EC 3.1.3.27), encoded by unknown gene.
- 2 Phosphatidylglycerol dioctadecanoyl => Stearoylcardiolipin (B. subtilis) + Glycerol in the cytosol_0. stearoyl-cardiolipin synthase, encoded by unknown gene.
- L-Serine + CDP-1,2-dioctadecanoylglycerol => phosphatidylserine dioctadecanoyl + 2 H+ + CMP in the cytosol_0. Phosphatidylserine syntase (n-C18:0) (EC 2.7.8.8), encoded by unknown gene.
- phosphatidylserine dioctadecanoyl + 2 H+ => phosphatidylethanolamine dioctadecanoyl + CO2 in the cytosol_0. Phosphatidylserine decarboxylase (n-C18:0) (EC 4.1.1.65), encoded by unknown gene.
- ATP + 1,2-Diacyl-sn-glycerol dioctadecanoyl <=> ADP + 1,2-dioctadecanoyl-sn-glycerol 3-phosphate in the cytosol_0. diacylglycerol kinase (n-C18:0) (EC 2.7.1.107), encoded by kb|g.26316.CDS.5013.
- CoA + 2 H+ + 13-methyl-tetra-decanoyl-ACP <=> fa3coa + ACP in the cytosol_0. 13-methyl-tetra-decanoyl-ACP:[acyl-carrier-protein] transferase (EC 2.3.1.0), encoded by kb|g.26316.CDS.3882 or kb|g.26316.CDS.3516 or kb|g.26316.CDS.3518 or kb|g.26316.CDS.3973 or kb|g.26316.CDS.3628 or kb|g.26316.CDS.3163 or kb|g.26316.CDS.3535 or kb|g.26316.CDS.1245.
- Glycerol-3-phosphate + fa3coa => CoA + 1-isopentadecanoyl-sn-glycerol 3-phosphate in the cytosol_0. isopentadecanoyl-glycerol-3-phosphate O-acyltransferase (EC 2.3.1.15), encoded by (kb|g.26316.CDS.3763) and (kb|g.26316.CDS.1238).
- fa3coa + 1-isopentadecanoyl-sn-glycerol 3-phosphate => CoA + H+ + 1,2-diisopentadecanoyl-sn-glycerol 3-phosphate in the cytosol_0. isopentadecanoyl-1-acylglycerol-3-phosphate O-acyltransferase (EC 2.3.1.51), encoded by kb|g.26316.CDS.2492 or kb|g.26316.CDS.1222.
- ATP + 1,2-Diisopentadecanoyl-sn-glycerol <=> ADP + 1,2-diisopentadecanoyl-sn-glycerol 3-phosphate in the cytosol_0. isopentadecanoyl-Diacylglycerol kinase (EC 2.7.1.107), encoded by kb|g.26316.CDS.5013.
- CTP + 1,2-diisopentadecanoyl-sn-glycerol 3-phosphate <=> PPi + H+ + CDP-1,2-diisopentadecanoylglycerol in the cytosol_0. isopentadecanoyl-phosphatidate cytidylyltransferase (EC 2.7.7.41), encoded by kb|g.26316.CDS.4240.
- Glycerol-3-phosphate + CDP-1,2-diisopentadecanoylglycerol <=> CMP + Diisopentadecanoylphosphatidylglycerophosphate in the cytosol_0. isopentadecanoyl-CDPdiacylglycerol:sn-glycerol-3-phosphate 3-phosphatidyltransferase (EC 2.7.8.5), encoded by kb|g.26316.CDS.5020.
- 2-Methylbutyryl-CoA + ACP <=> CoA + H+ + 2-methylbutyryl-ACP in the cytosol_0. 2-methylbutanoyl-CoA:[acyl-carrier-protein] transferase (EC 2.3.1.0), encoded by kb|g.26316.CDS.3516 or kb|g.26316.CDS.3882 or kb|g.26316.CDS.3973 or kb|g.26316.CDS.3518 or kb|g.26316.CDS.3628 or kb|g.26316.CDS.3163 or kb|g.26316.CDS.1245 or kb|g.26316.CDS.3535.
- Malonyl-acyl-carrierprotein- + 2-methylbutyryl-ACP => CO2 + ACP + 4-methyl-3-oxo-hexanoyl-ACP in the cytosol_0. 4-methyl-3-oxo-hexanoyl-ACP:malonyl-[acyl-carrier-protein] C-acyltransferase (decarboxylating) (EC 2.3.1.0), encoded by (kb|g.26316.CDS.2948 or kb|g.26316.CDS.2372 or kb|g.26316.CDS.5084) and (kb|g.26316.CDS.1110).
- Isobutyryl-CoA + ACP <=> CoA + H+ + isobutyryl-ACP in the cytosol_0. 2-methylpropionyl-CoA:[acyl-carrier-protein] transferase (EC 2.3.1.0), encoded by kb|g.26316.CDS.3163 or kb|g.26316.CDS.3628 or kb|g.26316.CDS.1245 or kb|g.26316.CDS.3535 or kb|g.26316.CDS.3882 or kb|g.26316.CDS.3516 or kb|g.26316.CDS.3518 or kb|g.26316.CDS.3973.
- Malonyl-acyl-carrierprotein- + isobutyryl-ACP => CO2 + ACP + 4-methyl-3-oxo-pentanoyl-ACP in the cytosol_0. 2-methylpropionyl-ACP:malonyl-[acyl-carrier-protein] C-acyltransferase (decarboxylating) (EC 2.3.1.0), encoded by (kb|g.26316.CDS.1110) and (kb|g.26316.CDS.2948 or kb|g.26316.CDS.2372 or kb|g.26316.CDS.5084).
- CoA + 2 H+ + 14-methyl-hexa-decanoyl-ACP <=> fa12coa + ACP in the cytosol_0. 14-methyl-hexa-decanoyl-ACP:[acyl-carrier-protein] transferase (EC 2.3.1.0), encoded by kb|g.26316.CDS.3882 or kb|g.26316.CDS.3516 or kb|g.26316.CDS.3518 or kb|g.26316.CDS.3973 or kb|g.26316.CDS.3628 or kb|g.26316.CDS.3163 or kb|g.26316.CDS.1245 or kb|g.26316.CDS.3535.
- fa12coa + 1-anteisoheptadecanoyl-sn-glycerol 3-phosphate => CoA + H+ + 1,2-dianteisoheptadecanoyl-sn-glycerol 3-phosphate in the cytosol_0. anteisoheptadecanoyl-1-acylglycerol-3-phosphate O-acyltransferase (EC 2.3.1.51), encoded by kb|g.26316.CDS.2492 or kb|g.26316.CDS.1222.
- ATP + 1,2-Dianteisoheptadecanoyl-sn-glycerol <=> ADP + 1,2-dianteisoheptadecanoyl-sn-glycerol 3-phosphate in the cytosol_0. anteisoheptadecanoyl-Diacylglycerol kinase (EC 2.7.1.107), encoded by kb|g.26316.CDS.5013.
- CTP + 1,2-dianteisoheptadecanoyl-sn-glycerol 3-phosphate <=> PPi + H+ + CDP-1,2-dianteisoheptadecanoylglycerol in the cytosol_0. anteisoheptadecanoyl-phosphatidate cytidylyltransferase (EC 2.7.7.41), encoded by kb|g.26316.CDS.4240.
- Glycerol-3-phosphate + CDP-1,2-dianteisoheptadecanoylglycerol <=> CMP + Dianteisoheptadecanoylphosphatidylglycerophosphate in the cytosol_0. anteisoheptadecanoyl-CDPdiacylglycerol:sn-glycerol-3-phosphate 3-phosphatidyltransferase (EC 2.7.8.5), encoded by kb|g.26316.CDS.5020.
- Dianteisoheptadecanoylphosphatidylglycerophosphate + H2O => H+ + Dianteisoheptadecanoylphosphatidylglycerol + Phosphate in the cytosol_0. anteisoheptadecanoyl-Phosphatidylglycerophosphate phosphohydrolase (EC 3.1.3.27), encoded by unknown gene.
- 2 Dianteisoheptadecanoylphosphatidylglycerol => Glycerol + Anteisoheptadecanoylcardiolipin (B. subtilis) in the cytosol_0. anteisoheptadecanoyl-cardiolipin synthase, encoded by unknown gene.
- L-Serine + CDP-1,2-dianteisoheptadecanoylglycerol => 2 H+ + CMP + Dianteisoheptadecanoylphosphatidylserine in the cytosol_0. anteisoheptadecanoyl-CDPdiacylglycerol-serine O-phosphatidyltransferase (EC 2.7.8.8), encoded by unknown gene.
- Dianteisoheptadecanoylphosphatidylserine + 2 H+ => Dianteisoheptadecanoylphosphatidylethanolamine + CO2 in the cytosol_0. anteisoheptadecanoyl-phosphatidylserine decarboxylase (EC 4.1.1.65), encoded by unknown gene.
- Glycerol-3-phosphate + fa12coa => CoA + 1-anteisoheptadecanoyl-sn-glycerol 3-phosphate in the cytosol_0. anteisoheptadecanoyl-glycerol-3-phosphate O-acyltransferase (EC 2.3.1.15), encoded by (kb|g.26316.CDS.3763) and (kb|g.26316.CDS.1238).
- CoA + 2 H+ + 12-methyl-tetra-decanoyl-ACP <=> fa4coa + ACP in the cytosol_0. 12-methyl-tetra-decanoyl-ACP:[acyl-carrier-protein] transferase (EC 2.3.1.0), encoded by kb|g.26316.CDS.3535 or kb|g.26316.CDS.1245 or kb|g.26316.CDS.3628 or kb|g.26316.CDS.3163 or kb|g.26316.CDS.3518 or kb|g.26316.CDS.3973 or kb|g.26316.CDS.3882 or kb|g.26316.CDS.3516.
- Glycerol-3-phosphate + fa4coa => CoA + 1-anteisopentadecanoyl-sn-glycerol 3-phosphate in the cytosol_0. anteisopentadecanoyl-glycerol-3-phosphate O-acyltransferase (EC 2.3.1.15), encoded by (kb|g.26316.CDS.3763) and (kb|g.26316.CDS.1238).
- fa4coa + 1-anteisopentadecanoyl-sn-glycerol 3-phosphate => CoA + H+ + 1,2-dianteisopentadecanoyl-sn-glycerol 3-phosphate in the cytosol_0. anteisopentadecanoyl-1-acylglycerol-3-phosphate O-acyltransferase (EC 2.3.1.51), encoded by kb|g.26316.CDS.1222 or kb|g.26316.CDS.2492.
- CTP + 1,2-dianteisopentadecanoyl-sn-glycerol 3-phosphate <=> PPi + H+ + CDP-1,2-dianteisopentadecanoylglycerol in the cytosol_0. anteisopentadecanoyl-phosphatidate cytidylyltransferase (EC 2.7.7.41), encoded by kb|g.26316.CDS.4240.
- Glycerol-3-phosphate + CDP-1,2-dianteisopentadecanoylglycerol <=> CMP + Dianteisopentadecanoylphosphatidylglycerophosphate in the cytosol_0. anteisopentadecanoyl-CDPdiacylglycerol:sn-glycerol-3-phosphate 3-phosphatidyltransferase (EC 2.7.8.5), encoded by kb|g.26316.CDS.5020.
- ATP + 1,2-Dianteisopentadecanoyl-sn-glycerol <=> ADP + 1,2-dianteisopentadecanoyl-sn-glycerol 3-phosphate in the cytosol_0. anteisopentadecanoyl-Diacylglycerol kinase (EC 2.7.1.107), encoded by kb|g.26316.CDS.5013.
- CoA + 2 H+ + 12-methyl-tridecanoyl-ACP <=> fa1coa + ACP in the cytosol_0. 12-methyl-tridecanoyl-ACP:[acyl-carrier-protein] transferase (EC 2.3.1.0), encoded by kb|g.26316.CDS.3882 or kb|g.26316.CDS.3516 or kb|g.26316.CDS.3518 or kb|g.26316.CDS.3973 or kb|g.26316.CDS.3163 or kb|g.26316.CDS.3628 or kb|g.26316.CDS.3535 or kb|g.26316.CDS.1245.
- fa1coa + 1-isotetradecanoyl-sn-glycerol 3-phosphate => CoA + H+ + 1,2-diisotetradecanoyl-sn-glycerol 3-phosphate in the cytosol_0. isotetradecanoyl-1-acylglycerol-3-phosphate O-acyltransferase (EC 2.3.1.51), encoded by kb|g.26316.CDS.2492 or kb|g.26316.CDS.1222.
- CTP + 1,2-diisotetradecanoyl-sn-glycerol 3-phosphate <=> PPi + H+ + CDP-1,2-diisotetradecanoylglycerol in the cytosol_0. isotetradecanoyl-phosphatidate cytidylyltransferase (EC 2.7.7.41), encoded by kb|g.26316.CDS.4240.
- Glycerol-3-phosphate + CDP-1,2-diisotetradecanoylglycerol <=> CMP + Diisotetradecanoylphosphatidylglycerophosphate in the cytosol_0. isotetradecanoyl-CDPdiacylglycerol:sn-glycerol-3-phosphate 3-phosphatidyltransferase (EC 2.7.8.5), encoded by kb|g.26316.CDS.5020.
- ATP + 1,2-Diisotetradecanoyl-sn-glycerol <=> ADP + 1,2-diisotetradecanoyl-sn-glycerol 3-phosphate in the cytosol_0. isotetradecanoyl-Diacylglycerol kinase (EC 2.7.1.107), encoded by kb|g.26316.CDS.5013.
- Glycerol-3-phosphate + fa1coa => CoA + 1-isotetradecanoyl-sn-glycerol 3-phosphate in the cytosol_0. isotetradecanoyl-glycerol-3-phosphate O-acyltransferase (EC 2.3.1.15), encoded by (kb|g.26316.CDS.1238) and (kb|g.26316.CDS.3763).
- CoA + 2 H+ + 15-methyl-hexa-decanoyl-ACP <=> fa11coa + ACP in the cytosol_0. 15-methyl-hexa-decanoyl-ACP:[acyl-carrier-protein] transferase (EC 2.3.1.0), encoded by kb|g.26316.CDS.3516 or kb|g.26316.CDS.3882 or kb|g.26316.CDS.3973 or kb|g.26316.CDS.3518 or kb|g.26316.CDS.3628 or kb|g.26316.CDS.3163 or kb|g.26316.CDS.1245 or kb|g.26316.CDS.3535.
- Glycerol-3-phosphate + fa11coa => CoA + 1-isoheptadecanoyl-sn-glycerol 3-phosphate in the cytosol_0. isoheptadecanoyl-glycerol-3-phosphate O-acyltransferase (EC 2.3.1.15), encoded by (kb|g.26316.CDS.3763) and (kb|g.26316.CDS.1238).
- fa11coa + 1-isoheptadecanoyl-sn-glycerol 3-phosphate => CoA + H+ + 1,2-diisoheptadecanoyl-sn-glycerol 3-phosphate in the cytosol_0. isoheptadecanoyl-1-acylglycerol-3-phosphate O-acyltransferase (EC 2.3.1.51), encoded by kb|g.26316.CDS.2492 or kb|g.26316.CDS.1222.
- ATP + 1,2-Diisoheptadecanoyl-sn-glycerol <=> ADP + 1,2-diisoheptadecanoyl-sn-glycerol 3-phosphate in the cytosol_0. isoheptadecanoyl-Diacylglycerol kinase (EC 2.7.1.107), encoded by kb|g.26316.CDS.5013.
- CTP + 1,2-diisoheptadecanoyl-sn-glycerol 3-phosphate <=> PPi + H+ + CDP-1,2-diisoheptadecanoylglycerol in the cytosol_0. isoheptadecanoyl-phosphatidate cytidylyltransferase (EC 2.7.7.41), encoded by kb|g.26316.CDS.4240.
- Glycerol-3-phosphate + CDP-1,2-diisoheptadecanoylglycerol <=> CMP + Diisoheptadecanoylphosphatidylglycerophosphate in the cytosol_0. isoheptadecanoyl-CDPdiacylglycerol:sn-glycerol-3-phosphate 3-phosphatidyltransferase (EC 2.7.8.5), encoded by kb|g.26316.CDS.5020.
- H2O + Diisoheptadecanoylphosphatidylglycerophosphate => Phosphate + Diisoheptadecanoylphosphatidylglycerol + H+ in the cytosol_0. isoheptadecanoyl-Phosphatidylglycerophosphate phosphohydrolase (EC 3.1.3.27), encoded by unknown gene.
- 2 Diisoheptadecanoylphosphatidylglycerol => Isoheptadecanoylcardiolipin (B. subtilis) + Glycerol in the cytosol_0. isoheptadecanoyl-cardiolipin synthase, encoded by unknown gene.
- L-Serine + CDP-1,2-diisoheptadecanoylglycerol => CMP + Diisoheptadecanoylphosphatidylserine + 2 H+ in the cytosol_0. isoheptadecanoyl-CDPdiacylglycerol-serine O-phosphatidyltransferase (EC 2.7.8.8), encoded by unknown gene.
- Diisoheptadecanoylphosphatidylserine + 2 H+ => Diisoheptadecanoylphosphatidylethanolamine + CO2 in the cytosol_0. isoheptadecanoyl-phosphatidylserine decarboxylase (EC 4.1.1.65), encoded by unknown gene.
- Isovaleryl-CoA + ACP <=> CoA + H+ + isovaleryl-ACP in the cytosol_0. 3-methylbutanoyl-CoA:[acyl-carrier-protein] transferase (EC 2.3.1.0), encoded by kb|g.26316.CDS.1245 or kb|g.26316.CDS.3535 or kb|g.26316.CDS.3163 or kb|g.26316.CDS.3628 or kb|g.26316.CDS.3518 or kb|g.26316.CDS.3973 or kb|g.26316.CDS.3882 or kb|g.26316.CDS.3516.
- Malonyl-acyl-carrierprotein- + isovaleryl-ACP => CO2 + ACP + 5-methyl-3-oxo-hexanoyl-ACP in the cytosol_0. 3-methylbutanoyl-ACP:malonyl-[acyl-carrier-protein] C-acyltransferase (decarboxylating) (EC 2.3.1.0), encoded by (kb|g.26316.CDS.1110) and (kb|g.26316.CDS.5084 or kb|g.26316.CDS.2372 or kb|g.26316.CDS.2948).
- 2 NADP + ACP + H2O + CO2 + Myristoyl-ACP => 2 H+ + 2 NADPH + Malonyl-acyl-carrierprotein- + Dodecanoyl-ACP in the cytosol_0. fatty-acyl-ACP synthase (n-C14:0ACP), mitochondrial, encoded by unknown gene.
- H+ + Dodecanoyl-ACP + 1-dodecanoyl-sn-glycerol 3-phosphate => ACP + 1,2-didodecanoyl-sn-glycerol 3-phosphate in the cytosol_0. 1-tetradecanoyl-sn-glycerol 3-phosphate O-acyltransferase (n-C12:0) (EC 2.3.1.51), encoded by kb|g.26316.CDS.2492 or kb|g.26316.CDS.1222.
- CTP + 1,2-didodecanoyl-sn-glycerol 3-phosphate <=> PPi + H+ + CDP-1,2-didodecanoylglycerol in the cytosol_0. CDP-diacylglycerol synthetase (n-C12:0) (EC 2.7.7.41), encoded by kb|g.26316.CDS.4240.
- Glycerol-3-phosphate + CDP-1,2-didodecanoylglycerol <=> CMP + Phosphatidylglycerophosphate didodecanoyl in the cytosol_0. Phosphatidylglycerol synthase (n-C12:0) (EC 2.7.8.5), encoded by kb|g.26316.CDS.5020.
- ATP + 1,2-Diacyl-sn-glycerol didodecanoyl <=> ADP + 1,2-didodecanoyl-sn-glycerol 3-phosphate in the cytosol_0. diacylglycerol kinase (n-C12:0) (EC 2.7.1.107), encoded by kb|g.26316.CDS.5013.
- Glycerol-3-phosphate + Dodecanoyl-ACP => ACP + 1-dodecanoyl-sn-glycerol 3-phosphate in the cytosol_0. glycerol-3-phosphate acyltransferase (C12:0) (EC 2.3.1.15), encoded by (kb|g.26316.CDS.1238) and (kb|g.26316.CDS.3763).
- Malonyl-acyl-carrierprotein- + 7-methyl-octanoyl-ACP => CO2 + ACP + 9-methyl-3-oxo-decanoyl-ACP in the cytosol_0. 7-methyl-octanoyl-ACP:malonyl-[acyl-carrier-protein] C-acyltransferase (decarboxylating) (EC 2.3.1.0), encoded by (kb|g.26316.CDS.5084 or kb|g.26316.CDS.2948 or kb|g.26316.CDS.2372) and (kb|g.26316.CDS.1110).
- NADPH + H+ + 9-methyl-3-oxo-decanoyl-ACP <=> NADP + 9-methyl-3-hydroxy-decanoyl-ACP in the cytosol_0. 9-methyl-3-oxo-decanoyl-ACP:NADP+ oxidoreductase (EC 1.1.1.0), encoded by kb|g.26316.CDS.1522 or kb|g.26316.CDS.3524 or kb|g.26316.CDS.1936 or kb|g.26316.CDS.3305 or kb|g.26316.CDS.1053 or kb|g.26316.CDS.1551 or kb|g.26316.CDS.3868 or kb|g.26316.CDS.4035 or kb|g.26316.CDS.3597 or kb|g.26316.CDS.5919 or kb|g.26316.CDS.1288.
- 9-methyl-3-hydroxy-decanoyl-ACP => H2O + 9-methyl-trans-dec-2-enoyl-ACP in the cytosol_0. 9-methyl-3-hydroxy-decanoyl-ACP hydro-lyase (EC 4.2.1.0), encoded by unknown gene.
- NADH + H+ + 9-methyl-trans-dec-2-enoyl-ACP => NAD + 9-methyl-decanoyl-ACP in the cytosol_0. 9-methyl-trans-dec-2-enoyl-ACP:NAD+ oxidoreductase (A-specific) (EC 1.3.1.0), encoded by kb|g.26316.CDS.2818.
- Malonyl-acyl-carrierprotein- + 9-methyl-decanoyl-ACP => CO2 + ACP + 11-methyl-3-oxo-dodecanoyl-ACP in the cytosol_0. 9-methyl-decanoyl-ACP:malonyl-[acyl-carrier-protein] C-acyltransferase (decarboxylating) (EC 2.3.1.0), encoded by (kb|g.26316.CDS.5084 or kb|g.26316.CDS.2372 or kb|g.26316.CDS.2948) and (kb|g.26316.CDS.1110).
- NADPH + H+ + 11-methyl-3-oxo-dodecanoyl-ACP <=> NADP + 11-methyl-3-hydroxy-dodecanoyl-ACP in the cytosol_0. 11-methyl-3-oxo-dodecanoyl-ACP:NADP+ oxidoreductase (EC 1.1.1.0), encoded by kb|g.26316.CDS.3868 or kb|g.26316.CDS.4035 or kb|g.26316.CDS.3597 or kb|g.26316.CDS.5919 or kb|g.26316.CDS.1288 or kb|g.26316.CDS.1522 or kb|g.26316.CDS.3524 or kb|g.26316.CDS.1936 or kb|g.26316.CDS.3305 or kb|g.26316.CDS.1053 or kb|g.26316.CDS.1551.
- 11-methyl-3-hydroxy-dodecanoyl-ACP => H2O + 11-methyl-trans-dodec-2-enoyl-ACP in the cytosol_0. 11-methyl-3-hydroxy-dodecanoyl-ACP hydro-lyase (EC 4.2.1.0), encoded by unknown gene.
- NADH + H+ + 11-methyl-trans-dodec-2-enoyl-ACP => NAD + 11-methyl-dodecanoyl-ACP in the cytosol_0. 11-methyl-trans-dodec-2-enoyl-ACP:NAD+ oxidoreductase (A-specific) (EC 1.3.1.0), encoded by kb|g.26316.CDS.2818.
- Malonyl-acyl-carrierprotein- + 11-methyl-dodecanoyl-ACP => CO2 + ACP + 13-methyl-3-oxo-tetra-decanoyl-ACP in the cytosol_0. 11-methyl-dodecanoyl-ACP:malonyl-[acyl-carrier-protein] C-acyltransferase (decarboxylating) (EC 2.3.1.0), encoded by (kb|g.26316.CDS.5084 or kb|g.26316.CDS.2372 or kb|g.26316.CDS.2948) and (kb|g.26316.CDS.1110).